Peptidoglycan biosynthesis in Lacticaseibacillus rhamnosus
Subsystem of Lactobacillus rhamnosus strain Pen (Tjmoutinho/Lactobacillus), a genome-scale metabolic model of Lacticaseibacillus rhamnosus. It holds 7 reactions and 5 genes.
The model file names no subsystems; reactions are grouped by the subsystem or pathway that their identifiers have in BiGG, VMH, KEGG or MetaCyc, so a group may be only a fragment of its pathway.

1. UDP-N-acetylmuramoyl-L-alanyl-D-glutamate:L-lysine gamma-ligase (ADP-forming), EC 6.3.2.7
   ATP + L-Lysine + UDP-N-acetylmuramoyl-L-alanyl-D-glutamate <=> ADP + Phosphate + H+ + UDP-N-acetylmuramoyl-L-alanyl-D-glutamyl-L-lysine  (cytosol)
   Genes: 47715_._277_._peg_._2444

2. Undecaprenyl-diphosphate phosphohydrolase, EC 3.6.1.27
   H2O + Bactoprenyl diphosphate => Phosphate + 2 H+ + Undecaprenylphosphate  (cytosol)
   Genes: 47715_._277_._peg_._2246

3. UDPMurAc(oyl-L-Ala-D-gamma-Glu-L-Lys-D-Ala-D-Ala):undecaprenyl-phosphate phospho-N-acetylmuramoyl-pentapeptide-transferase, EC 2.7.8.13
   Undecaprenylphosphate + UDPMurAc(oyl-L-Ala-D-gamma-Glu-L-Lys-D-Ala-D-Ala) <=> UMP + MurAc(oyl-L-Ala-D-gamma-Glu-L-Lys-D-Ala-D-Ala)-diphospho- undecaprenol  (cytosol)
   Genes: 47715_._277_._peg_._1863

4. UDP-N-acetylmuramoyl-L-alanyl-gamma-D-glutamyl-meso-2,6-diaminopimeloyl-D-alanyl-D-alanine:undecaprenyl-phosphate phospho-N-acetylmuramoyl-pentapeptide-transferase, EC 2.7.8.13
   Undecaprenylphosphate + UDP-N-acetylmuramoyl-L-alanyl-D-glutamyl-6-carboxy-L-lysyl-D-alanyl- D-alanine <=> UMP + Undecaprenyl-diphospho-N-acetylmuramoyl-L-alanyl-D-glutamyl-meso-2-6-diaminopimeloyl-D-alanyl-D-alanine  (cytosol)
   Genes: 47715_._277_._peg_._1863

5. UDP-N-acetyl-D-glucosamine:undecaprenyl-diphospho-N-acetylmuramoyl-L-alanyl-gamma-D-glutamyl-meso-2,6-diaminopimeloyl-D-alanyl-D-alanine 4-beta-N-acetylglucosaminlytransferase, EC 2.4.1.227
   UDP-N-acetylglucosamine + Undecaprenyl-diphospho-N-acetylmuramoyl-L-alanyl-D-glutamyl-meso-2-6-diaminopimeloyl-D-alanyl-D-alanine <=> UDP + Undecaprenyl-diphospho-N-acetylmuramoyl--N-acetylglucosamine-L-ala-D-glu-meso-2-6-diaminopimeloyl-D-ala-D-ala  (cytosol)
   Genes: 47715_._277_._peg_._1861

6. UDP-N-acetyl-D-glucosamine:N-acetyl-alpha-D-muramyl(oyl-L-Ala-gamma-D-Glu-L-Lys-D-Ala-D-Ala)-diphosphoundecaprenol 4-beta-N-acetylglucosaminlytransferase, EC 2.4.1.227
   UDP-N-acetylglucosamine + MurAc(oyl-L-Ala-D-gamma-Glu-L-Lys-D-Ala-D-Ala)-diphospho- undecaprenol <=> UDP + Undecaprenyl-diphospho-N-acetylmuramoyl-(N-acetylglucosamine)-L-alanyl-gamma-D-glutamyl-L-lysyl-D-alanyl-D-alanine  (cytosol)
   Genes: 47715_._277_._peg_._1861

7. Undecaprenyl-diphospho-N-acetylmuramoyl-(N-acetylglucosamine)-L-alanyl-gamma-D-glutamyl-L-lysyl-D-alanyl-D-alanine:ammonia ligase (ADP-forming), EC 6.3.5.-
   ATP + NH3 + Undecaprenyl-diphospho-N-acetylmuramoyl-(N-acetylglucosamine)-L-alanyl-gamma-D-glutamyl-L-lysyl-D-alanyl-D-alanine => ADP + Phosphate + H+ + Undecaprenyl-diphospho-N-acetylmuramoyl-(N-acetylglucosamine)-L-alanyl-D-isoglutaminyl-L-lysyl-D-alanyl-D-alanine  (cytosol)
   Genes: 47715_._277_._peg_._1474